AGORA2 Campylobacter jejuni jejuni 81 176: Histidine metabolism
Organism: Campylobacter jejuni jejuni 81 176
12 reactions and 9 genes.

- ATP + 5-Phospho-alpha-D-ribose 1-diphosphate => Diphosphate + 1-(5-Phosphoribosyl)-ATP in the cytosol. ATP phosphoribosyltransferase (EC 2.4.2.17), encoded by 354242.17.1647_1.peg. MetaNetX MNXR68424.
- H2O + 1-(5-Phosphoribosyl)-ATP => H+ + Diphosphate + 1-(5-Phosphoribosyl)-AMP in the cytosol. phosphoribosyl-ATP pyrophosphatase (EC 3.6.1.31), encoded by 354242.17.1654_5_4.peg. MetaNetX MNXR4426.
- H2O + 1-(5-Phosphoribosyl)-AMP => 1-(5-Phosphoribosyl)-5-[(5-phosphoribosylamino)methylideneamino]imidazole-4-carboxamide in the cytosol. phosphoribosyl-AMP cyclohydrolase (EC 3.5.4.19), encoded by 354242.17.1654_5_4.peg. MetaNetX MNXR4424.
- 1-(5-Phosphoribosyl)-5-[(5-phosphoribosylamino)methylideneamino]imidazole-4-carboxamide <=> 5-[(5-phospho-1-deoxyribulos-1-ylamino)methylideneamino]-1-(5-phosphoribosyl)imidazole-4-carboxamide in the cytosol. 1-(5-phosphoribosyl)-5-[(5-phosphoribosylamino)methylideneamino)imidazole-4-carboxamide isomerase (EC 5.3.1.16), encoded by 354242.17.1651_6.peg. MetaNetX MNXR4439.
- L-glutamine + 5-[(5-phospho-1-deoxyribulos-1-ylamino)methylideneamino]-1-(5-phosphoribosyl)imidazole-4-carboxamide => 5-Amino-1-(5-Phospho-D-ribosyl)imidazole-4-carboxamide + D-erythro-1-(Imidazol-4-yl)glycerol 3-phosphate + L-glutamate + H+ in the cytosol. Imidazole-glycerol-3-phosphate synthase (EC 2.4.2.-), encoded by 354242.17.1377_7.peg. MetaNetX MNXR31741.
- D-erythro-1-(Imidazol-4-yl)glycerol 3-phosphate => H2O + 3-(Imidazol-4-yl)-2-oxopropyl phosphate in the cytosol. imidazoleglycerol-phosphate dehydratase (EC 4.2.1.19), encoded by 354242.17.1649_11_8.peg. MetaNetX MNXR3090.
- 2-Oxoglutarate + L-Histidinol phosphate <=> L-glutamate + 3-(Imidazol-4-yl)-2-oxopropyl phosphate in the cytosol. Histidinol-phosphate aminotransferase (EC 2.6.1.9), encoded by 354242.17.331_9.peg. MetaNetX MNXR31722.
- H2O + L-Histidinol phosphate => L-Histidinol + phosphate in the cytosol. histidinol-phosphatase (EC 3.1.3.15), encoded by 354242.17.1649_11_8.peg. MetaNetX MNXR2969.
- H2O + L-Histidinol + 2 NAD+ => 3 H+ + L-histidine + 2 NADH in the cytosol. histidinol dehydrogenase (EC 1.1.1.23), encoded by 354242.17.1648_15.peg. MetaNetX MNXR2968.
- L-Histidinol + NAD+ <=> H+ + L-Histidinal + NADH in the cytosol. L-histidinol:NAD+ oxidoreductase, encoded by 6666666.58933.peg.1575. MetaNetX MNXR58251.
- H2O + L-Histidinal + NAD+ => 2 H+ + L-histidine + NADH in the cytosol. L-histidinal:NAD+ oxidoreductase, encoded by 6666666.58933.peg.1575. MetaNetX MNXR59227.
- H2O + Indole-3-acetamide => indole-3-acetate + Ammonium in the cytosol. iad[c] amidohydrolase (EC 3.5.1.4), encoded by 6666666.58933.peg.964. MetaNetX MNXR81679.